# Cardiolipin Biosynthesis CL(16:0/20:4(5Z,8Z,11Z,14Z)/14:0/22:5(4Z,7Z,10Z,13Z,16Z)) (SMP0207389)

Organism: Homo sapiens
Category: Metabolite Pathway / Metabolic

## Description
Cardiolipin (CL) is an important component of the inner mitochondrial membrane where it constitutes about 20% of the total lipid composition. It is essential for the optimal function of numerous enzymes that are involved in mitochondrial energy metabolism (Wikipedia). Cardiolipin biosynthesis occurs mainly in the mitochondria, but there also exists an alternative synthesis route for CDP-diacylglycerol that takes place in the endoplasmic reticulum. This second route may supplement this pathway. All membrane-localized enzymes are coloured dark green in the image. First, dihydroxyacetone phosphate (or glycerone phosphate) from glycolysis is used by the cytosolic enzyme glycerol-3-phosphate dehydrogenase [NAD(+)] to synthesize sn-glycerol 3-phosphate. Second, the mitochondrial outer membrane enzyme glycerol-3-phosphate acyltransferase esterifies an acyl-group to the sn-1 position of sn-glycerol 3-phosphate to form 1-acyl-sn-glycerol 3-phosphate (lysophosphatidic acid or LPA). Third, the enzyme 1-acyl-sn-glycerol-3-phosphate acyltransferase converts LPA into phosphatidic acid (PA or 1,2-diacyl-sn-glycerol 3-phosphate) by esterifying an acyl-group to the sn-2 position of the glycerol backbone. PA is then transferred to the inner mitochondrial membrane to continue cardiolipin synthesis. Fourth, magnesium-dependent phosphatidate cytidylyltransferase catalyzes the conversion of PA into CDP-diacylglycerol. Fifth, CDP-diacylglycerol--glycerol-3-phosphate 3-phosphatidyltransferase synthesizes phosphatidylglycerophosphate (PGP). Sixth, phosphatidylglycerophosphatase and protein-tyrosine phosphatase dephosphorylates PGP to form phosphatidylglycerol (PG). Last, cardiolipin synthase catalyzes the synthesis of cardiolipin by transferring a phosphatidyl group from a second CDP-diacylglycerol to PG. It requires a divalent metal cation cofactor.

## Proteins
Glycerol-3-phosphate dehydrogenase [NAD(+)], cytoplasmic (GPD1, P21695); 1-Acyl-sn-glycerol-3-phosphate acyltransferase epsilon (AGPAT5, Q9NUQ2); Phosphatidate cytidylyltransferase 2 (CDS2, O95674); CDP-diacylglycerol--glycerol-3-phosphate 3-phosphatidyltransferase, mitochondrial (PGS1, Q32NB8); Phosphatidylglycerophosphatase and protein-tyrosine phosphatase 1 (PTPMT1, Q8WUK0); Cardiolipin synthase (CRLS1, Q9UJA2); Glycerol-3-phosphate acyltransferase

## Genes in the diagram
GPAM

## Metabolites
Arachidonyl-CoA; CDP-DG(16:0/20:4(5Z,8Z,11Z,14Z)); Coenzyme A; Cytidine monophosphate; Cytidine triphosphate; Dihydroxyacetone phosphate; Glycerol 3-phosphate; Hydrogen Ion; LysoPA(16:0/0:0); NAD; NADH; PA(16:0/20:4(5Z,8Z,11Z,14Z)); PG(16:0/16:0); PGP(16:0/20:4(5Z,8Z,11Z,14Z)); Phosphate; Pyrophosphate; Water

## Reactions among these elements
1. Dihydroxyacetone phosphate + NADH => Glycerol 3-phosphate + NAD; catalysed by Glycerol-3-phosphate dehydrogenase [NAD(+)], cytoplasmic (GPD1)
2. LysoPA(16:0/0:0) + Arachidonyl-CoA => PA(16:0/20:4(5Z,8Z,11Z,14Z)) + Coenzyme A; catalysed by 1-Acyl-sn-glycerol-3-phosphate acyltransferase epsilon (AGPAT5)
3. Cytidine triphosphate + PA(16:0/20:4(5Z,8Z,11Z,14Z)) => Pyrophosphate + CDP-DG(16:0/20:4(5Z,8Z,11Z,14Z)); catalysed by Phosphatidate cytidylyltransferase 2 (CDS2)
4. CDP-DG(16:0/20:4(5Z,8Z,11Z,14Z)) + Glycerol 3-phosphate => PGP(16:0/20:4(5Z,8Z,11Z,14Z)) + Cytidine monophosphate; catalysed by CDP-diacylglycerol--glycerol-3-phosphate 3-phosphatidyltransferase, mitochondrial (PGS1)

## References
PMID 16678169, PMID 21173190, PMID 22409430, PMID 16460752, PMID 24549054, PMID 7772607, PMID 14702039, PMID 17974005